One subsystem of AGORA2 Pseudoalteromonas arctica A 37 1 2, a genome-scale metabolic model of Pseudoalteromonas arctica A 37 1 2, version 2.01: 24 reactions and 28 genes.
Reactions are grouped by the subsystem they have in other AGORA2 strains.

- L-aspartate + ATP -> 4-Phospho-L-aspartate + ADP in the cytoplasm. aspartate kinase, irreversible, encoded by metL [PARC_RS01885] or PARC_RS14650 or lysC [PARC_RS06620] or thrA [PARC_RS13990].
- L-Aspartate 4-semialdehyde + Nicotinamide adenine dinucleotide phosphate + hydrogenphosphate <-> 4-Phospho-L-aspartate + proton + Nicotinamide adenine dinucleotide phosphate - reduced in the cytoplasm. aspartate-semialdehyde dehydrogenase (EC 1.2.1.11), encoded by PARC_RS05155 or asd [PARC_RS20855].
- Choline sulfate + Water -> Choline + proton + sulfate in the cytoplasm. Choline sulfate sulfohydrolase (EC 3.1.6.6), encoded by PARC_RS07440.
- Choline + Nicotinamide adenine dinucleotide -> betaine aldehyde + proton + Nicotinamide adenine dinucleotide - reduced in the cytoplasm. choline dehydrogenase (EC 1.1.1.-, 1.1.1.1), encoded by betA [PARC_RS20255] or PARC_RS20870.
- betaine aldehyde + Water + Nicotinamide adenine dinucleotide -> glycine betaine + 2 proton + Nicotinamide adenine dinucleotide - reduced in the cytoplasm. betaine-aldehyde dehydrogenase (EC 1.2.1.8), encoded by betB [PARC_RS20260].
- betaine aldehyde + Water + Nicotinamide adenine dinucleotide phosphate -> glycine betaine + 2 proton + Nicotinamide adenine dinucleotide phosphate - reduced in the cytoplasm. betaine-aldehyde dehydrogenase (EC 1.2.1.8), encoded by betB [PARC_RS20260].
- L-homoserine + Nicotinamide adenine dinucleotide <-> L-Aspartate 4-semialdehyde + proton + Nicotinamide adenine dinucleotide - reduced in the cytoplasm. homoserine dehydrogenase (NADH) (EC 1.1.1.3), encoded by thrA [PARC_RS13990] or metL [PARC_RS01885].
- L-homoserine + Nicotinamide adenine dinucleotide phosphate <-> L-Aspartate 4-semialdehyde + proton + Nicotinamide adenine dinucleotide phosphate - reduced in the cytoplasm. homoserine dehydrogenase (NADPH) (EC 1.1.1.3), encoded by metL [PARC_RS01885] or thrA [PARC_RS13990].
- ATP + L-homoserine -> ADP + proton + O-phosphonato-L-homoserine(2-) in the cytoplasm. homoserine kinase (EC 2.7.1.39), encoded by thrB [PARC_RS13985].
- Water + O-phosphonato-L-homoserine(2-) -> hydrogenphosphate + L-threonine in the cytoplasm. Threonine Synthase (EC 4.2.3.1), encoded by thrC [PARC_RS13980].
- L-threonine <-> Acetaldehyde + Glycine in the cytoplasm. Threonine Aldolase (EC 4.1.2.5), encoded by ltaE [PARC_RS19390].
- Glycine + proton + Lipoylprotein -> S-Aminomethyldihydrolipoylprotein + Carbon dioxide in the cytoplasm. glycine-cleavage complex (EC 1.4.4.2), encoded by gcvP [PARC_RS03460].
- S-Aminomethyldihydrolipoylprotein + 5,6,7,8-Tetrahydrofolate -> Dihydrolipolprotein + 5,10-Methylenetetrahydrofolate + Ammonium in the cytoplasm. glycine cleavage complex (EC 2.1.2.10), encoded by (PARC_RS03445 or gcvT [PARC_RS03450]) and gcvH [PARC_RS03455].
- Dihydrolipolprotein + Nicotinamide adenine dinucleotide -> proton + Lipoylprotein + Nicotinamide adenine dinucleotide - reduced in the cytoplasm. glycine-cleavage complex (EC 1.8.1.4), encoded by PARC_RS04490 or (gcvH [PARC_RS03455] and gcvP [PARC_RS03460]) or (gcvH [PARC_RS03455] and unknown genes.
- Acetyl-CoA + Glycine <-> L-2-amino-3-oxobutanoic acid + Coenzyme A in the cytoplasm. glycine C-acetyltransferase (EC 2.3.1.29), encoded by PARC_RS13770.
- Nicotinamide adenine dinucleotide + L-threonine -> L-2-amino-3-oxobutanoic acid + proton + Nicotinamide adenine dinucleotide - reduced in the cytoplasm. L-threonine dehydrogenase (EC 1.1.1.103), encoded by tdh [PARC_RS13765].
- L-threonine -> 2-Oxobutanoate + Ammonium in the cytoplasm. L-Threonine Deaminase (EC 4.3.1.19), encoded by ilvA [PARC_RS01655].
- 3-Phospho-D-glycerate + Nicotinamide adenine dinucleotide <-> 3-phosphonatooxypyruvate(3-) + proton + Nicotinamide adenine dinucleotide - reduced in the cytoplasm. 3-Phospho-D-glycerateNAD+ 2-oxidoreductase (EC 1.1.1.95), encoded by serA [PARC_RS13645] or PARC_RS12715.
- 3-phosphonatooxypyruvate(3-) + L-glutamate -> 2-Oxoglutarate + O-Phospho-L-serine in the cytoplasm. Phosphoserine Transaminase (EC 2.6.1.52), encoded by serC [PARC_RS09280].
- Water + O-Phospho-L-serine -> hydrogenphosphate + L-serine in the cytoplasm. Phosphoserine Phosphatase (L-Serine) (EC 3.1.3.3), encoded by serB [PARC_RS04075].
- L-serine + 5,6,7,8-Tetrahydrofolate -> Glycine + Water + 5,10-Methylenetetrahydrofolate in the cytoplasm. glycine hydroxymethyltransferase, encoded by glyA [PARC_RS13975].
- Pyruvate + L-serine <-> L-alanine + 3-hydroxypyruvate in the cytoplasm. serine-pyruvate aminotransferase (EC 2.6.1.51), encoded by PARC_RS18665 and PARC_RS18665.
- proton + 3-hydroxypyruvate + Nicotinamide adenine dinucleotide - reduced <-> D-glycerate + Nicotinamide adenine dinucleotide in the cytoplasm. glycerate dehydrogenase (EC 1.1.1.29), encoded by PARC_RS15170.
- proton + 3-hydroxypyruvate + Nicotinamide adenine dinucleotide phosphate - reduced <-> D-glycerate + Nicotinamide adenine dinucleotide phosphate in the cytoplasm. Glycerate dehydrogenase (NADP) (EC 1.1.1.79, 1.1.1.81), encoded by PARC_RS15170.

Genes: PARC_RS05155, asd, metL, PARC_RS14650, lysC, thrA, betB, betA, PARC_RS20870, PARC_RS07440, gcvP, PARC_RS03445, gcvT, gcvH, PARC_RS04490, glyA, PARC_RS13770, PARC_RS15170, thrB, serA, PARC_RS12715, serC, serB, PARC_RS18665, ltaE, tdh, ilvA, thrC

Subsystem: Glycine, serine, alanine, and threonine metabolism